One subsystem of ec042 (PaulineGHG/aucomana), a genome-scale metabolic model of an organism or community that the file does not name: 8 reactions and 29 genes.

1. 2-oxoglutarate dehydrogenase complex
   2-oxoglutarate + CoA + NAD+ → CO2 + NADH + succinyl-CoA  (cytosol)
   Genes: (EC042_0743) or (EC042_0744) or (EC042_4104 and EC042_0115)

2. succinyl-CoA synthetase beta chain
   succinate + CoA + ATP ⇌ succinyl-CoA + ADP + phosphate  (cytosol)
   Genes: (EC042_0745) or (EC042_0746)

3. fumarate hydratase class I, aerobic
   (S)-malate ⇌ H2O + fumarate  (cytosol)
   Genes: (EC042_1780) or (EC042_1779) or (EC042_4487) or (EC042_0749)

4. fumarate reductase
   an electron-transfer quinone + succinate ⇌ an electron-transfer quinol + fumarate  (cytosol)
   Genes: (EC042_4630) or (EC042_0742) or (EC042_4629) or (EC042_0741) or (EC042_0111) or (EC042_4627) or (EC042_0740) or (EC042_4628) or (EC042_0739)

5. NAD-dependent malic enzyme
   (S)-malate + NAD+ ⇌ oxaloacetate + NADH + H+  (cytosol)
   Genes: (EC042_3521) or (EC042_1612) or (EC042_0891) or (EC042_2451) or (EC042_3881)

6. citrate synthase
   acetyl-CoA + H2O + oxaloacetate → citrate + CoA + H+  (cytosol)
   Genes: (EC042_0369) or (EC042_0737)

7. aconitate hydratase 1 (citrate hydro-lyase 1)
   citrate ⇌ cis-aconitate + H2O  (cytosol)
   Genes: (EC042_0117) or (EC042_1401) or (EC042_0790)

8. cis-aconitate hydratase
   cis-aconitate + H2O ⇌ D-threo-isocitrate  (cytosol)
   Genes: (EC042_0117) or (EC042_1401) or (EC042_0790)

Subsystem: TCA cycle II (plants and fungi)